One subsystem of EMBL GEMs Staphylococcus hominis subsp hominis C80, a genome-scale metabolic model of Staphylococcus hominis subsp hominis C80: 4 reactions and 1 gene.
The model file names no subsystems; reactions are grouped by the subsystem or pathway that their identifiers have in BiGG, VMH, KEGG or MetaCyc, so a group may be only a fragment of its pathway.

1. 4 hydroxyphenylacetate 3 monooxygenase FADH2, EC 1.14.14.9
   Flavin adenine dinucleotide reduced + O2 + 4-Hydroxyphenylacetate => Flavin adenine dinucleotide oxidized + H2O + 3-4-Dihydroxyphenylacetate  (cytosol)

2. 3 4 dihydroxyphenylacetate 2 3 dioxygenase, EC 1.13.11.15
   O2 + 3-4-Dihydroxyphenylacetate => H+ + 2-Hydroxy-5-carboxymethylmuconate-Semialdehyde  (cytosol)

3. 4 carboxy 2 hydroxymuconate 6 semialdehyde dehydrogenase, EC 1.2.1.60
   H2O + Nicotinamide adenine dinucleotide + 2-Hydroxy-5-carboxymethylmuconate-Semialdehyde => 2 H+ + Nicotinamide adenine dinucleotide - reduced + 5-Carboxymethyl-2-hydroxymuconate  (cytosol)

4. 5 carboxy 2 oxohept 3 enedioate decarboxylation
   H+ + 5-Carboxy-2-oxohept-3-enedioate => CO2 + 2-Hydroxyhepta-2-4-dienedioate  (cytosol)
   Genes: EGX58_RS01980 [WP_002448089_1]

Subsystem: 4 hydroxyphenylacetate catabolism